Aliivibrio_salmonicida_A_A32_bc76_testmultiplegenomes (TheMEMOLab/SalmonMicrobialGenomeAtlas_SMGA): Oxidative phosphorylation
Organism: Aliivibrio salmonicida
3 reactions and 4 genes.

reaction | equation | compartment | EC | gene rule | PMID
Cytochrome c peroxidase | 2 Ferrocytochrome C + Hydrogen peroxide + 2 H+ => 2 Ferricytochrome c + 2 H2O | cytosol | 1.11.1.5 | Aliivibrio_salmonicida_A_A32_bc76__testmultiplegenomes.RAST.CDS.3600 or Aliivibrio_salmonicida_A_A32_bc76__testmultiplegenomes.RAST.CDS.2309 | -
Inorganic Diphosphatase | H2O + Diphosphate => H+ + 2 phosphate | cytosol | 3.6.1.1 | Aliivibrio_salmonicida_A_A32_bc76__testmultiplegenomes.RAST.CDS.3132 | -
Inorganic Triphosphatase | H2O + triphosphate(5-) => H+ + phosphate + Diphosphate | cytosol | 3.6.1.25 | Aliivibrio_salmonicida_A_A32_bc76__testmultiplegenomes.RAST.CDS.2507 | -

Genes: Aliivibrio_salmonicida_A_A32_bc76__testmultiplegenomes.RAST.CDS.3600, Aliivibrio_salmonicida_A_A32_bc76__testmultiplegenomes.RAST.CDS.2309, Aliivibrio_salmonicida_A_A32_bc76__testmultiplegenomes.RAST.CDS.3132, Aliivibrio_salmonicida_A_A32_bc76__testmultiplegenomes.RAST.CDS.2507